Pathway: Metabolic pathways - Streptococcus salivarius CCHSS3 (part 2 of 4)
KEGG pathway ssr01100
Organism: Streptococcus salivarius CCHSS3 (Prokaryotes > Bacteria > Bacilli > Streptococcus)
Derived from the reference map by orthology, which does not show that the pathway is active here.

C1-unit interconversion, prokaryotes (module M00140, complete in this genome):
(1) Tetrahydrofolate <=> 5,10-Methylenetetrahydrofolate. 5,10-Methylenetetrahydrofolate + Glycine + H2O <=> Tetrahydrofolate + L-Serine (R00945, EC 2.1.2.1). Catalysed by glycine hydroxymethyltransferase: glyA (SALIVB_0840).
(2) 5,10-Methylenetetrahydrofolate <=> 5,10-Methenyltetrahydrofolate. 5,10-Methylenetetrahydrofolate + NADP+ <=> 5,10-Methenyltetrahydrofolate + NADPH (R01220, EC 1.5.1.5). Catalysed by methylenetetrahydrofolate dehydrogenase (NADP+) / methenyltetrahydrofolate cyclohydrolase: folD (SALIVB_1460).
(3) 5,10-Methenyltetrahydrofolate <=> 10-Formyltetrahydrofolate. 5,10-Methenyltetrahydrofolate + H2O <=> 10-Formyltetrahydrofolate + H+ (R01655, EC 3.5.4.9). Catalysed by methylenetetrahydrofolate dehydrogenase (NADP+) / methenyltetrahydrofolate cyclohydrolase: folD.
(4) 10-Formyltetrahydrofolate <=> Tetrahydrofolate. Tetrahydrofolate + Formate + ATP <=> ADP + Orthophosphate + 10-Formyltetrahydrofolate (R00943, EC 6.3.4.3). Catalysed by formate--tetrahydrofolate ligase: fhs (SALIVB_0859).

Coenzyme A biosynthesis, pantothenate => CoA (module M00120, complete in this genome):
(1) Pantothenate <=> D-4'-Phosphopantothenate. ATP + Pantothenate <=> ADP + D-4'-Phosphopantothenate (R03018, EC 2.7.1.33). Catalysed by type I pantothenate kinase: coaA (SALIVB_0863).
(2) D-4'-Phosphopantothenate <=> (R)-4'-Phosphopantothenoyl-L-cysteine. CTP + D-4'-Phosphopantothenate + L-Cysteine <=> CMP + Diphosphate + (R)-4'-Phosphopantothenoyl-L-cysteine (R04231, EC 6.3.2.5). Catalysed by phosphopantothenate---cysteine ligase (CTP): coaB (SALIVB_0858).
(3) (R)-4'-Phosphopantothenoyl-L-cysteine <=> Pantetheine 4'-phosphate. (R)-4'-Phosphopantothenoyl-L-cysteine <=> Pantetheine 4'-phosphate + CO2 (R03269, EC 4.1.1.36). Catalysed by phosphopantothenoylcysteine decarboxylase: coaC (SALIVB_0857).
(4) Pantetheine 4'-phosphate <=> Dephospho-CoA. ATP + Pantetheine 4'-phosphate <=> Diphosphate + Dephospho-CoA (R03035, EC 2.7.7.3). Catalysed by pantetheine-phosphate adenylyltransferase: coaD (SALIVB_1766).
(5) Dephospho-CoA <=> CoA. ATP + Dephospho-CoA <=> ADP + CoA (R00130, EC 2.7.1.24). Catalysed by dephospho-CoA kinase: SALIVB_1451.

Galactose degradation, Leloir pathway, galactose => alpha-D-glucose-1P (module M00632, complete in this genome):
(1) D-Galactose <=> alpha-D-Galactose (R10619, EC 5.1.3.3). Catalysed by aldose 1-epimerase: galM (SALIVB_0719).
(2) alpha-D-Galactose <=> alpha-D-Galactose 1-phosphate. ATP + alpha-D-Galactose <=> ADP + alpha-D-Galactose 1-phosphate (R01092, EC 2.7.1.6). Catalysed by galactokinase: galK (SALIVB_0716).
(3) alpha-D-Galactose 1-phosphate + UDP-glucose <=> UDP-alpha-D-galactose + D-Glucose 1-phosphate. UDP-glucose + alpha-D-Galactose 1-phosphate <=> D-Glucose 1-phosphate + UDP-alpha-D-galactose (R00955, EC 2.7.7.12). Catalysed by UDPglucose--hexose-1-phosphate uridylyltransferase: galT (SALIVB_0717).
(4) UDP-alpha-D-galactose <=> UDP-glucose. UDP-glucose <=> UDP-alpha-D-galactose (R00291, EC 5.1.3.2). Catalysed by UDP-glucose 4-epimerase: galE (SALIVB_0718).

Leucine biosynthesis, 2-oxoisovalerate => 2-oxoisocaproate (module M00432, complete in this genome):
(1) 3-Methyl-2-oxobutanoic acid + Acetyl-CoA <=> alpha-Isopropylmalate. alpha-Isopropylmalate + CoA <=> Acetyl-CoA + 3-Methyl-2-oxobutanoic acid + H2O (R01213, EC 2.3.3.13). Catalysed by 2-isopropylmalate synthase: leuA (SALIVB_1198).
(2) alpha-Isopropylmalate => (2R,3S)-3-Isopropylmalate. alpha-Isopropylmalate <=> 2-Isopropylmaleate + H2O (R03968, EC 4.2.1.33). Catalysed by 3-isopropylmalate/(R)-2-methylmalate dehydratase large subunit: leuC (SALIVB_1195); 3-isopropylmalate/(R)-2-methylmalate dehydratase small subunit: leuD (SALIVB_1194). Then: (2R,3S)-3-Isopropylmalate <=> 2-Isopropylmaleate + H2O (R04001, EC 4.2.1.33). Catalysed by 3-isopropylmalate/(R)-2-methylmalate dehydratase large subunit: leuC; 3-isopropylmalate/(R)-2-methylmalate dehydratase small subunit: leuD.
(3) (2R,3S)-3-Isopropylmalate <=> 4-Methyl-2-oxopentanoate. (2R,3S)-3-Isopropylmalate + NAD+ <=> (2S)-2-Isopropyl-3-oxosuccinate + NADH + H+ (R04426, EC 1.1.1.85). Catalysed by 3-isopropylmalate dehydrogenase: leuB (SALIVB_1197). Then: 4-Methyl-2-oxopentanoate + CO2 <=> (2S)-2-Isopropyl-3-oxosuccinate (R01652). Non-enzymatic.

Fatty acid biosynthesis, initiation (module M00082, complete in this genome):
(1) Acetyl-CoA <=> Malonyl-CoA. ATP + Acetyl-CoA + HCO3- <=> ADP + Orthophosphate + Malonyl-CoA (R00742, EC 6.4.1.2). Catalysed by acetyl-CoA carboxylase, biotin carboxylase subunit: accC (SALIVB_0395); acetyl-CoA carboxylase carboxyl transferase subunit alpha: accA (SALIVB_0397); acetyl-CoA carboxylase carboxyl transferase subunit beta: accD (SALIVB_0396); acetyl-CoA carboxylase biotin carboxyl carrier protein: bccP (SALIVB_0392).
(2) Malonyl-CoA <=> Malonyl-[acyl-carrier protein]. Malonyl-CoA + Acyl-carrier protein <=> CoA + Malonyl-[acyl-carrier protein] (R01626, EC 2.3.1.39). Catalysed by [acyl-carrier-protein] S-malonyltransferase: fabD (SALIVB_0389).
(3) From the substrate of step 1: Acetyl-CoA <=> Acetyl-[acyl-carrier protein]. Reaction R01624. No gene is listed for this step.
(4) Acetyl-[acyl-carrier protein] + Malonyl-[acyl-carrier protein] <=> Acetoacetyl-[acp]. Reaction R04355 (fabF), as in step 1 of module M00083.
Alternative to steps 3-4: Acetyl-CoA + Malonyl-[acyl-carrier protein] <=> Acetoacetyl-[acp]. Acetyl-CoA + Malonyl-[acyl-carrier protein] <=> Acetoacetyl-[acp] + CoA + CO2 (R10707, EC 2.3.1.180). Catalysed by 3-oxoacyl-[acyl-carrier-protein] synthase III: fabH (SALIVB_0386).

dTDP-L-Rha biosynthesis, Glc-1P => dTDP-L-Rha (module M00793, complete in this genome):
(1) D-Glucose 1-phosphate <=> dTDP-glucose. dTTP + D-Glucose 1-phosphate <=> Diphosphate + dTDP-glucose (R02328, EC 2.7.7.24). Catalysed by glucose-1-phosphate thymidylyltransferase: rmlA (SALIVB_1259).
(2) dTDP-glucose <=> dTDP-4-oxo-6-deoxy-D-glucose. dTDP-glucose <=> dTDP-4-oxo-6-deoxy-D-glucose + H2O (R06513, EC 4.2.1.46). Catalysed by dTDP-glucose 4,6-dehydratase: rmlB (SALIVB_1257).
(3) dTDP-4-oxo-6-deoxy-D-glucose <=> dTDP-4-dehydro-beta-L-rhamnose (R06514, EC 5.1.3.13). Catalysed by dTDP-4-dehydrorhamnose 3,5-epimerase: rfbC (SALIVB_1258).
(4) dTDP-4-dehydro-beta-L-rhamnose <=> dTDP-L-rhamnose. dTDP-L-rhamnose + NADP+ <=> dTDP-4-dehydro-beta-L-rhamnose + NADPH + H+ (R02777, EC 1.1.1.133). Catalysed by dTDP-4-dehydrorhamnose reductase: strL (SALIVB_0540).

Glycogen biosynthesis, glucose-1P => glycogen/starch (module M00854, complete in this genome):
(1) D-Glucose 1-phosphate <=> UDP-glucose. UTP + D-Glucose 1-phosphate <=> Diphosphate + UDP-glucose (R00289, EC 2.7.7.9). Catalysed by UTP--glucose-1-phosphate uridylyltransferase: cap4C (SALIVB_1970).
(2) UDP-glucose <=> Amylose. Reaction R00292. No gene is listed for this step.
(3) From the substrate of step 1: D-Glucose 1-phosphate <=> ADP-glucose. ATP + D-Glucose 1-phosphate <=> Diphosphate + ADP-glucose (R00948, EC 2.7.7.27). Catalysed by glucose-1-phosphate adenylyltransferase: glgC (SALIVB_0597), SALIVB_0598.
(4) ADP-glucose <=> Amylose. ADP-glucose + Amylose <=> ADP + Amylose (R02421, EC 2.4.1.21). Catalysed by starch synthase: glgA (SALIVB_0599).
(5) Amylose <=> Starch (R02110, EC 2.4.1.18). Catalysed by 1,4-alpha-glucan branching enzyme: glgB (SALIVB_0596).

Serine biosynthesis, glycerate-3P => serine (module M00020, complete in this genome):
(1) 3-Phospho-D-glycerate <=> 3-Phosphonooxypyruvate. 3-Phospho-D-glycerate + NAD+ <=> 3-Phosphonooxypyruvate + NADH + H+ (R01513, EC 1.1.1.95). Catalysed by D-3-phosphoglycerate dehydrogenase / 2-oxoglutarate reductase: serA (SALIVB_1617).
(2) 3-Phosphonooxypyruvate <=> O-Phospho-L-serine. O-Phospho-L-serine + 2-Oxoglutarate <=> 3-Phosphonooxypyruvate + L-Glutamate (R04173, EC 2.6.1.52). Catalysed by phosphoserine aminotransferase: serC (SALIVB_1619).
(3) O-Phospho-L-serine <=> L-Serine. O-Phospho-L-serine + H2O <=> L-Serine + Orthophosphate (R00582, EC 3.1.3.3). Catalysed by phosphoserine phosphatase: serB (SALIVB_0506).

C10-C20 isoprenoid biosynthesis, bacteria (module M00364, complete in this genome):
(1) Dimethylallyl diphosphate + Isopentenyl diphosphate <=> Geranyl diphosphate. Dimethylallyl diphosphate + Isopentenyl diphosphate <=> Diphosphate + Geranyl diphosphate (R01658, EC 2.5.1.1). Catalysed by geranylgeranyl diphosphate synthase, type II: fps (SALIVB_1209).
(2) Geranyl diphosphate + Isopentenyl diphosphate <=> trans,trans-Farnesyl diphosphate. Geranyl diphosphate + Isopentenyl diphosphate <=> Diphosphate + trans,trans-Farnesyl diphosphate (R02003, EC 2.5.1.10). Catalysed by geranylgeranyl diphosphate synthase, type II: fps.
(3) trans,trans-Farnesyl diphosphate + Isopentenyl diphosphate <=> Geranylgeranyl diphosphate. trans,trans-Farnesyl diphosphate + Isopentenyl diphosphate <=> Diphosphate + Geranylgeranyl diphosphate (R02061, EC 2.5.1.29). Catalysed by geranylgeranyl diphosphate synthase, type II: fps.

Proline biosynthesis, glutamate => proline (module M00015, complete in this genome):
(1) L-Glutamate <=> L-Glutamyl 5-phosphate. ATP + L-Glutamate <=> ADP + L-Glutamyl 5-phosphate (R00239, EC 2.7.2.11). Catalysed by glutamate 5-kinase: proB (SALIVB_1819).
(2) L-Glutamyl 5-phosphate <=> L-Glutamate 5-semialdehyde. L-Glutamate 5-semialdehyde + Orthophosphate + NADP+ <=> L-Glutamyl 5-phosphate + NADPH + H+ (R03313, EC 1.2.1.41). Catalysed by glutamate-5-semialdehyde dehydrogenase: proA (SALIVB_1818).
(3) L-Glutamate 5-semialdehyde <=> (S)-1-Pyrroline-5-carboxylate. L-Glutamate 5-semialdehyde <=> (S)-1-Pyrroline-5-carboxylate + H2O (R03314). Non-enzymatic.
(4) (S)-1-Pyrroline-5-carboxylate <=> L-Proline. L-Proline + NADP+ <=> (S)-1-Pyrroline-5-carboxylate + NADPH + H+ (R01251, EC 1.5.1.2). Catalysed by pyrroline-5-carboxylate reductase: proC (SALIVB_1989).

Arginine biosynthesis, ornithine => arginine (module M00844, complete in this genome):
(1) Carbamoyl phosphate + L-Ornithine <=> L-Citrulline. Carbamoyl phosphate + L-Ornithine <=> Orthophosphate + L-Citrulline (R01398, EC 2.1.3.3). Catalysed by ornithine carbamoyltransferase: argF (SALIVB_1468).
(2) L-Citrulline + L-Aspartate <=> N-(L-Arginino)succinate. ATP + L-Citrulline + L-Aspartate <=> AMP + Diphosphate + N-(L-Arginino)succinate (R01954, EC 6.3.4.5). Catalysed by argininosuccinate synthase: argG (SALIVB_1946).
(3) N-(L-Arginino)succinate <=> L-Arginine + Fumarate. N-(L-Arginino)succinate <=> Fumarate + L-Arginine (R01086, EC 4.3.2.1). Catalysed by argininosuccinate lyase: argH (SALIVB_1945).

Cysteine biosynthesis, serine => cysteine (module M00021, complete in this genome):
(1) L-Serine <=> O-Acetyl-L-serine. L-Serine + Acetyl-CoA <=> O-Acetyl-L-serine + CoA (R00586, EC 2.3.1.30). Catalysed by serine O-acetyltransferase: cysE (SALIVB_0114).
(2) O-Acetyl-L-serine + Hydrogen sulfide <=> L-Cysteine. O-Acetyl-L-serine + Hydrogen sulfide <=> L-Cysteine + Acetate (R00897, EC 2.5.1.47). Catalysed by cysteine synthase: cysM1 (SALIVB_0363).

Phosphate acetyltransferase-acetate kinase pathway, acetyl-CoA => acetate (module M00579, complete in this genome):
(1) Acetyl-CoA <=> Acetyl phosphate. Acetyl-CoA + Orthophosphate <=> CoA + Acetyl phosphate (R00230, EC 2.3.1.8). Catalysed by phosphate acetyltransferase: pta (SALIVB_0565).
(2) Acetyl phosphate <=> Acetate. ATP + Acetate <=> ADP + Acetyl phosphate (R00315, EC 2.7.2.1). Catalysed by acetate kinase: ackA (SALIVB_1994).

Glycogen degradation, glycogen => glucose-6P (module M00855, complete in this genome):
(1) Starch <=> D-Glucose 1-phosphate. Starch + Orthophosphate <=> Amylose + D-Glucose 1-phosphate (R02111, EC 2.4.1.1). Catalysed by glycogen phosphorylase: glgP (SALIVB_0600), SALIVB_1045; 4-alpha-glucanotransferase: malQ (SALIVB_1046); pullulanase: pulA-1 (SALIVB_0595).
(2) D-Glucose 1-phosphate <=> D-Glucose 6-phosphate (R08639, EC 5.4.2.2). Catalysed by phosphoglucomutase: pgm2 (SALIVB_0854).

Tetrahydrofolate biosynthesis, GTP => THF (module M00126, partly present):
(1) GTP <=> Formamidopyrimidine nucleoside triphosphate. Reaction R00428 (folE), as in step 1 of module M00988.
(2) Formamidopyrimidine nucleoside triphosphate <=> 2,5-Diaminopyrimidine nucleoside triphosphate. Reaction R05046 (folE), as in step 2 of module M00988.
(3) 2,5-Diaminopyrimidine nucleoside triphosphate <=> 2,5-Diamino-6-(5'-triphosphoryl-3',4'-trihydroxy-2'-oxopentyl)-amino-4-oxopyrimidine. Reaction R05048 (folE), as in step 3 of module M00988.
(4) 2,5-Diamino-6-(5'-triphosphoryl-3',4'-trihydroxy-2'-oxopentyl)-amino-4-oxopyrimidine <=> 7,8-Dihydroneopterin 3'-triphosphate. Reaction R04639 (folE), as in step 4 of module M00988.
(5) 7,8-Dihydroneopterin 3'-triphosphate <=> Dihydroneopterin phosphate. Reaction R04638. No gene is listed for this step.
(6) Dihydroneopterin phosphate <=> 7,8-Dihydroneopterin. Reaction R04621. No gene is listed for this step.
(7) 7,8-Dihydroneopterin <=> 6-(Hydroxymethyl)-7,8-dihydropterin. 7,8-Dihydroneopterin <=> Glycolaldehyde + 6-(Hydroxymethyl)-7,8-dihydropterin (R03504, EC 4.1.2.25). Catalysed by 7,8-dihydroneopterin aldolase/epimerase/oxygenase: folB (SALIVB_1631).
(8) 6-(Hydroxymethyl)-7,8-dihydropterin <=> 6-Hydroxymethyl-7,8-dihydropterin diphosphate. ATP + 6-(Hydroxymethyl)-7,8-dihydropterin <=> AMP + 6-Hydroxymethyl-7,8-dihydropterin diphosphate (R03503, EC 2.7.6.3). Catalysed by 2-amino-4-hydroxy-6-hydroxymethyldihydropteridine diphosphokinase: folK (SALIVB_1630).
(9) From the product of step 7: 6-(Hydroxymethyl)-7,8-dihydropterin <=> Dihydropteroate. 6-(Hydroxymethyl)-7,8-dihydropterin + 4-Aminobenzoate <=> Dihydropteroate + H2O (R03066, EC 2.5.1.15). Catalysed by dihydropteroate synthase: folP (SALIVB_1633).
(10) From the product of step 8: 6-Hydroxymethyl-7,8-dihydropterin diphosphate <=> Dihydropteroate. 6-Hydroxymethyl-7,8-dihydropterin diphosphate + 4-Aminobenzoate <=> Diphosphate + Dihydropteroate (R03067, EC 2.5.1.15). Catalysed by dihydropteroate synthase: folP.
(11) Dihydropteroate <=> Dihydrofolate. ATP + Dihydropteroate + L-Glutamate <=> ADP + Orthophosphate + Dihydrofolate (R02237, EC 6.3.2.12, 6.3.2.17). Catalysed by dihydrofolate synthase / folylpolyglutamate synthase: folC (SALIVB_0405), SALIVB_1636.
(12) Dihydrofolate <=> Tetrahydrofolate. Tetrahydrofolate + NAD+ <=> Dihydrofolate + NADH + H+ (R00936, EC 1.5.1.3). Catalysed by dihydrofolate reductase: dhfR (SALIVB_1508). Alternatively: Tetrahydrofolate + NADP+ <=> Dihydrofolate + NADPH + H+ (R00939, EC 1.5.1.3). Catalysed by dihydrofolate reductase: dhfR.

Lysine biosynthesis, succinyl-DAP pathway, aspartate => lysine (module M00016, partly present):
(1) L-Aspartate <=> 4-Phospho-L-aspartate. Reaction R00480 (lysC), as in step 1 of module M00017.
(2) 4-Phospho-L-aspartate <=> L-Aspartate 4-semialdehyde. Reaction R02291 (asd), as in step 2 of module M00017.
(3) L-Aspartate 4-semialdehyde <=> (2S,4S)-4-Hydroxy-2,3,4,5-tetrahydrodipicolinate. L-Aspartate 4-semialdehyde + Pyruvate <=> (2S,4S)-4-Hydroxy-2,3,4,5-tetrahydrodipicolinate + H2O (R10147, EC 4.3.3.7). Catalysed by 4-hydroxy-tetrahydrodipicolinate synthase: dapA (SALIVB_0807).
(4) (2S,4S)-4-Hydroxy-2,3,4,5-tetrahydrodipicolinate <=> 2,3,4,5-Tetrahydrodipicolinate. 2,3,4,5-Tetrahydrodipicolinate + NAD+ + H2O <=> (2S,4S)-4-Hydroxy-2,3,4,5-tetrahydrodipicolinate + NADH + H+ (R04198, EC 1.17.1.8). Catalysed by 4-hydroxy-tetrahydrodipicolinate reductase: dapB (SALIVB_0417). Alternatively: 2,3,4,5-Tetrahydrodipicolinate + NADP+ + H2O <=> (2S,4S)-4-Hydroxy-2,3,4,5-tetrahydrodipicolinate + NADPH + H+ (R04199, EC 1.17.1.8). Catalysed by 4-hydroxy-tetrahydrodipicolinate reductase: dapB.
(5) 2,3,4,5-Tetrahydrodipicolinate <=> N-Succinyl-2-L-amino-6-oxoheptanedioate. Succinyl-CoA + 2,3,4,5-Tetrahydrodipicolinate + H2O <=> CoA + N-Succinyl-2-L-amino-6-oxoheptanedioate (R04365, EC 2.3.1.117). Catalysed by 2,3,4,5-tetrahydropyridine-2,6-dicarboxylate N-succinyltransferase: dapD (SALIVB_1974).
(6) N-Succinyl-2-L-amino-6-oxoheptanedioate <=> N-Succinyl-LL-2,6-diaminoheptanedioate. N-Succinyl-LL-2,6-diaminoheptanedioate + 2-Oxoglutarate <=> N-Succinyl-2-L-amino-6-oxoheptanedioate + L-Glutamate (R04475, EC 2.6.1.17). Catalysed by acetylornithine/N-succinyldiaminopimelate aminotransferase: argD.
(7) N-Succinyl-LL-2,6-diaminoheptanedioate <=> LL-2,6-Diaminoheptanedioate. N-Succinyl-LL-2,6-diaminoheptanedioate + H2O <=> Succinate + LL-2,6-Diaminoheptanedioate (R02734, EC 3.5.1.18). Catalysed by succinyl-diaminopimelate desuccinylase: SALIVB_0305.
(8) LL-2,6-Diaminoheptanedioate <=> meso-2,6-Diaminoheptanedioate. Reaction R02735. No gene is listed for this step.
(9) meso-2,6-Diaminoheptanedioate <=> L-Lysine. meso-2,6-Diaminoheptanedioate <=> L-Lysine + CO2 (R00451, EC 4.1.1.20). Catalysed by diaminopimelate decarboxylase: lysA (SALIVB_0271).

Reductive pentose phosphate cycle (Calvin cycle) (module M00165, partly present):
(1) CO2 + D-Ribulose 1,5-bisphosphate <=> 3-Phospho-D-glycerate. Reaction R00024. No gene is listed for this step.
(2) 3-Phospho-D-glycerate <=> 3-Phospho-D-glyceroyl phosphate. Reaction R01512 (SALIVB_1914), as in step 7 of module M00001.
(3) 3-Phospho-D-glyceroyl phosphate <=> D-Glyceraldehyde 3-phosphate. Reaction R01061 (gap), as in step 6 of module M00001.
(4) D-Glyceraldehyde 3-phosphate <=> Glycerone phosphate. Reaction R01015 (SALIVB_1601), as in step 5 of module M00001.
(5) D-Glyceraldehyde 3-phosphate + Glycerone phosphate <=> D-Fructose 1,6-bisphosphate. Reaction R01068 (fba), as in step 4 of module M00001.
(6) D-Fructose 1,6-bisphosphate <=> D-Fructose 6-phosphate. Reaction R00762. No gene is listed for this step.
(7) D-Fructose 6-phosphate + D-Glyceraldehyde 3-phosphate <=> D-Erythrose 4-phosphate + D-Xylulose 5-phosphate (R01067, EC 2.2.1.1). Catalysed by transketolase: tkt (SALIVB_1600).
(8) D-Erythrose 4-phosphate + Glycerone phosphate <=> Sedoheptulose 1,7-bisphosphate. Sedoheptulose 1,7-bisphosphate <=> Glycerone phosphate + D-Erythrose 4-phosphate (R01829, EC 4.1.2.13). Catalysed by fructose-bisphosphate aldolase, class II: fba.
(9) From the product of step 7: D-Erythrose 4-phosphate + D-Fructose 6-phosphate <=> Sedoheptulose 7-phosphate + D-Glyceraldehyde 3-phosphate. Reaction R08575. No gene is listed for this step.
(10) From the product of step 8: Sedoheptulose 1,7-bisphosphate <=> Sedoheptulose 7-phosphate. Reaction R01845. No gene is listed for this step.
(11) Sedoheptulose 7-phosphate + D-Glyceraldehyde 3-phosphate <=> D-Ribose 5-phosphate + D-Xylulose 5-phosphate (R01641, EC 2.2.1.1). Catalysed by transketolase: tkt.
(12) D-Ribose 5-phosphate <=> D-Ribulose 5-phosphate (R01056, EC 5.3.1.6). Catalysed by ribose 5-phosphate isomerase A: rpiA (SALIVB_0939).
(13) From the product of step 11: D-Xylulose 5-phosphate <=> D-Ribulose 5-phosphate. D-Ribulose 5-phosphate <=> D-Xylulose 5-phosphate (R01529, EC 5.1.3.1). Catalysed by ribulose-phosphate 3-epimerase: cbbE (SALIVB_1925).
(14) D-Ribulose 5-phosphate <=> D-Ribulose 1,5-bisphosphate. Reaction R01523. No gene is listed for this step.

Lysine biosynthesis, acetyl-DAP pathway, aspartate => lysine (module M00525, partly present):
(1) L-Aspartate <=> 4-Phospho-L-aspartate. Reaction R00480 (lysC), as in step 1 of module M00017.
(2) 4-Phospho-L-aspartate <=> L-Aspartate 4-semialdehyde. Reaction R02291 (asd), as in step 2 of module M00017.
(3) L-Aspartate 4-semialdehyde <=> (2S,4S)-4-Hydroxy-2,3,4,5-tetrahydrodipicolinate. Reaction R10147 (dapA), as in step 3 of module M00016.
(4) (2S,4S)-4-Hydroxy-2,3,4,5-tetrahydrodipicolinate <=> 2,3,4,5-Tetrahydrodipicolinate. Reaction R04198 (dapB), as in step 4 of module M00016. Alternatively: Reaction R04199 (dapB), as in step 4 of module M00016.
(5) 2,3,4,5-Tetrahydrodipicolinate <=> N-Acetyl-L-2-amino-6-oxopimelate. Reaction R04364. No gene is listed for this step.
(6) N-Acetyl-L-2-amino-6-oxopimelate <=> N6-Acetyl-LL-2,6-diaminoheptanedioate. N6-Acetyl-LL-2,6-diaminoheptanedioate + 2-Oxoglutarate <=> N-Acetyl-L-2-amino-6-oxopimelate + L-Glutamate (R04467, EC 2.6.1.-). Catalysed by aminotransferase: araT (SALIVB_0038).
(7) N6-Acetyl-LL-2,6-diaminoheptanedioate <=> LL-2,6-Diaminoheptanedioate. N6-Acetyl-LL-2,6-diaminoheptanedioate + H2O <=> Acetate + LL-2,6-Diaminoheptanedioate (R02733, EC 3.5.1.47). Catalysed by N-acetyldiaminopimelate deacetylase: SALIVB_1973.
(8) LL-2,6-Diaminoheptanedioate <=> meso-2,6-Diaminoheptanedioate. Reaction R02735. No gene is listed for this step.
(9) meso-2,6-Diaminoheptanedioate <=> L-Lysine. Reaction R00451 (lysA), as in step 9 of module M00016.

De novo pyrimidine biosynthesis, glutamine (+ PRPP) => UMP (module M00051, partly present):
(1) L-Glutamine <=> Carbamoyl phosphate. 2 ATP + L-Glutamine + HCO3- + H2O <=> 2 ADP + Orthophosphate + L-Glutamate + Carbamoyl phosphate (R00575, EC 6.3.5.5). Catalysed by carbamoyl-phosphate synthase large subunit: carB (SALIVB_1562); carbamoyl-phosphate synthase small subunit: carA (SALIVB_1563).
(2) Carbamoyl phosphate <=> N-Carbamoyl-L-aspartate. Carbamoyl phosphate + L-Aspartate <=> Orthophosphate + N-Carbamoyl-L-aspartate (R01397, EC 2.1.3.2). Catalysed by aspartate carbamoyltransferase catalytic subunit: pyrB (SALIVB_1565).
(3) N-Carbamoyl-L-aspartate <=> (S)-Dihydroorotate. (S)-Dihydroorotate + H2O <=> N-Carbamoyl-L-aspartate (R01993, EC 3.5.2.3). Catalysed by dihydroorotase: pyrC (SALIVB_1080).
(4) (S)-Dihydroorotate <=> Orotate. (S)-Dihydroorotate + Fumarate <=> Orotate + Succinate (R01867, EC 1.3.98.1). Catalysed by dihydroorotate dehydrogenase (fumarate): pyrD (SALIVB_1200). Alternatively: (S)-Dihydroorotate + NAD+ <=> Orotate + H+ + NADH (R01869, EC 1.3.1.14). Catalysed by dihydroorotate dehydrogenase electron transfer subunit: pyrDA (SALIVB_1009); dihydroorotate dehydrogenase (NAD+) catalytic subunit: pyrDB (SALIVB_1010).
(5) Orotate + 5-Phospho-alpha-D-ribose 1-diphosphate <=> Orotidine 5'-phosphate. Orotidine 5'-phosphate + Diphosphate <=> Orotate + 5-Phospho-alpha-D-ribose 1-diphosphate (R01870, EC 2.4.2.10). Catalysed by orotate phosphoribosyltransferase: pyrE (SALIVB_1012).
(6) Orotidine 5'-phosphate <=> UMP. Orotidine 5'-phosphate <=> UMP + CO2 (R00965, EC 4.1.1.23). Catalysed by orotidine-5'-phosphate decarboxylase: pyrF (SALIVB_1011).

Shikimate pathway, phosphoenolpyruvate + erythrose-4P => chorismate (module M00022, partly present):
(1) Phosphoenolpyruvate + D-Erythrose 4-phosphate <=> 2-Dehydro-3-deoxy-D-arabino-heptonate 7-phosphate. Phosphoenolpyruvate + D-Erythrose 4-phosphate + H2O <=> 2-Dehydro-3-deoxy-D-arabino-heptonate 7-phosphate + Orthophosphate (R01826, EC 2.5.1.54). Catalysed by 3-deoxy-7-phosphoheptulonate synthase: aroF (SALIVB_1853), SALIVB_1854.
(2) 2-Dehydro-3-deoxy-D-arabino-heptonate 7-phosphate <=> 3-Dehydroquinate. 2-Dehydro-3-deoxy-D-arabino-heptonate 7-phosphate <=> 3-Dehydroquinate + Orthophosphate (R03083, EC 4.2.3.4). Catalysed by 3-dehydroquinate synthase: aroB (SALIVB_1428).
(3) 3-Dehydroquinate <=> 3-Dehydroshikimate. 3-Dehydroquinate <=> 3-Dehydroshikimate + H2O (R03084, EC 4.2.1.10). Catalysed by 3-dehydroquinate dehydratase I: aroD (SALIVB_1430).
(4) 3-Dehydroshikimate <=> Shikimate. Reaction R02413. No gene is listed for this step.
(5) Shikimate <=> Shikimate 3-phosphate. ATP + Shikimate <=> ADP + Shikimate 3-phosphate (R02412, EC 2.7.1.71). Catalysed by shikimate kinase: aroK (SALIVB_1421).
(6) Shikimate 3-phosphate <=> 5-O-(1-Carboxyvinyl)-3-phosphoshikimate. Phosphoenolpyruvate + Shikimate 3-phosphate <=> Orthophosphate + 5-O-(1-Carboxyvinyl)-3-phosphoshikimate (R03460, EC 2.5.1.19). Catalysed by 3-phosphoshikimate 1-carboxyvinyltransferase: aroA (SALIVB_1422).
(7) 5-O-(1-Carboxyvinyl)-3-phosphoshikimate <=> Chorismate. 5-O-(1-Carboxyvinyl)-3-phosphoshikimate <=> Chorismate + Orthophosphate (R01714, EC 4.2.3.5). Catalysed by chorismate synthase: aroC (SALIVB_1427).

Pimeloyl-ACP biosynthesis, BioC-BioH pathway, malonyl-ACP => pimeloyl-ACP (module M00572, partly present):
(1) Malonyl-[acyl-carrier protein] <=> Malonyl-[acp] methyl ester. Reaction R09543. No gene is listed for this step.
(2) Malonyl-[acp] methyl ester <=> 3-Ketoglutaryl-[acp] methyl ester. Malonyl-[acp] methyl ester + Malonyl-[acyl-carrier protein] <=> 3-Ketoglutaryl-[acp] methyl ester + CO2 + Acyl-carrier protein (R10115, EC 2.3.1.179). Catalysed by 3-oxoacyl-[acyl-carrier-protein] synthase II: fabF.
(3) 3-Ketoglutaryl-[acp] methyl ester <=> 3-Hydroxyglutaryl-[acp] methyl ester. 3-Ketoglutaryl-[acp] methyl ester + NADPH + H+ <=> 3-Hydroxyglutaryl-[acp] methyl ester + NADP+ (R10116, EC 1.1.1.100). Catalysed by 3-oxoacyl-[acyl-carrier protein] reductase: fabG.
(4) 3-Hydroxyglutaryl-[acp] methyl ester <=> Enoylglutaryl-[acp] methyl ester. 3-Hydroxyglutaryl-[acp] methyl ester <=> Enoylglutaryl-[acp] methyl ester + H2O (R10117, EC 4.2.1.59). Catalysed by 3-hydroxyacyl-[acyl-carrier-protein] dehydratase: fabZ.
(5) Enoylglutaryl-[acp] methyl ester <=> Glutaryl-[acp] methyl ester. Reaction R10118. No gene is listed for this step.
(6) Glutaryl-[acp] methyl ester <=> 3-Ketopimeloyl-[acp] methyl ester. Glutaryl-[acp] methyl ester + Malonyl-[acyl-carrier protein] <=> 3-Ketopimeloyl-[acp] methyl ester + CO2 + Acyl-carrier protein (R10119, EC 2.3.1.179). Catalysed by 3-oxoacyl-[acyl-carrier-protein] synthase II: fabF.
(7) 3-Ketopimeloyl-[acp] methyl ester <=> 3-Hydroxypimeloyl-[acp] methyl ester. 3-Ketopimeloyl-[acp] methyl ester + NADPH + H+ <=> 3-Hydroxypimeloyl-[acp] methyl ester + NADP+ (R10120, EC 1.1.1.100). Catalysed by 3-oxoacyl-[acyl-carrier protein] reductase: fabG.
(8) 3-Hydroxypimeloyl-[acp] methyl ester <=> Enoylpimeloyl-[acp] methyl ester. 3-Hydroxypimeloyl-[acp] methyl ester <=> Enoylpimeloyl-[acp] methyl ester + H2O (R10121, EC 4.2.1.59). Catalysed by 3-hydroxyacyl-[acyl-carrier-protein] dehydratase: fabZ.
(9) Enoylpimeloyl-[acp] methyl ester <=> Pimeloyl-[acyl-carrier protein] methyl ester. Reaction R10122. No gene is listed for this step.
(10) Pimeloyl-[acyl-carrier protein] methyl ester <=> Pimeloyl-[acyl-carrier protein]. Reaction R09725. No gene is listed for this step.

C5 isoprenoid biosynthesis, mevalonate pathway (module M00095, partly present):
(1) Acetyl-CoA <=> Acetoacetyl-CoA. Reaction R00238. No gene is listed for this step.
(2) Acetoacetyl-CoA + Acetyl-CoA <=> (S)-3-Hydroxy-3-methylglutaryl-CoA. (S)-3-Hydroxy-3-methylglutaryl-CoA + CoA <=> Acetyl-CoA + H2O + Acetoacetyl-CoA (R01978, EC 2.3.3.10). Catalysed by hydroxymethylglutaryl-CoA synthase: hmcM (SALIVB_1510).
(3) (S)-3-Hydroxy-3-methylglutaryl-CoA <=> (R)-Mevalonate. Reaction R02082. No gene is listed for this step.
(4) (R)-Mevalonate <=> (R)-5-Phosphomevalonate. ATP + (R)-Mevalonate <=> ADP + (R)-5-Phosphomevalonate (R02245, EC 2.7.1.36). Catalysed by mevalonate kinase: mvaK1 (SALIVB_1533).
(5) (R)-5-Phosphomevalonate <=> (R)-5-Diphosphomevalonate. ATP + (R)-5-Phosphomevalonate <=> ADP + (R)-5-Diphosphomevalonate (R03245, EC 2.7.4.2). Catalysed by phosphomevalonate kinase: mvaK2 (SALIVB_1531).
(6) (R)-5-Diphosphomevalonate <=> Isopentenyl diphosphate. ATP + (R)-5-Diphosphomevalonate <=> ADP + Orthophosphate + Isopentenyl diphosphate + CO2 (R01121, EC 4.1.1.33). Catalysed by diphosphomevalonate decarboxylase: mvd1 (SALIVB_1532).
(7) Isopentenyl diphosphate <=> Dimethylallyl diphosphate (R01123, EC 5.3.3.2). Catalysed by isopentenyl-diphosphate Delta-isomerase: fni (SALIVB_1530).

Adenine ribonucleotide degradation, AMP => Urate (module M00958, partly present):
(1) AMP <=> IMP. Reaction R00181. No gene is listed for this step.
(2) IMP <=> Inosine. IMP + H2O <=> Inosine + Orthophosphate (R01126, EC 3.1.3.5). Catalysed by 2',3'-cyclic-nucleotide 2'-phosphodiesterase / 3'-nucleotidase / 5'-nucleotidase: SALIVB_1016.
(3) From the substrate of step 1: AMP <=> Adenosine. AMP + H2O <=> Adenosine + Orthophosphate (R00183, EC 3.1.3.5). Catalysed by 2',3'-cyclic-nucleotide 2'-phosphodiesterase / 3'-nucleotidase / 5'-nucleotidase: SALIVB_1016.
(4) Adenosine <=> Inosine. Adenosine + H2O <=> Inosine + Ammonia (R01560, EC 3.5.4.4). Catalysed by adenosine deaminase: add (SALIVB_0834).
(5) Inosine <=> Hypoxanthine. Inosine + Orthophosphate <=> Hypoxanthine + alpha-D-Ribose 1-phosphate (R01863, EC 2.4.2.1). Catalysed by purine-nucleoside phosphorylase: punA (SALIVB_0942); purine-nucleoside phosphorylase: deoD (SALIVB_0945).
(6) Hypoxanthine <=> Xanthine. Reaction R01768 or R01769. No gene is listed for this step.
(7) Xanthine <=> Urate. Reaction R02103 or R02107. No gene is listed for this step.

Phenylalanine biosynthesis, chorismate => phenylpyruvate => phenylalanine (module M00024, partly present):
(1) Chorismate <=> Prephenate (R01715, EC 5.4.99.5). Catalysed by chorismate mutase: SALIVB_1178.
(2) Prephenate <=> Phenylpyruvate. Prephenate <=> Phenylpyruvate + H2O + CO2 (R01373, EC 4.2.1.51). Catalysed by prephenate dehydratase: pheA (SALIVB_1420).
(3) Phenylpyruvate <=> L-Phenylalanine. L-Phenylalanine + 2-Oxoglutarate <=> Phenylpyruvate + L-Glutamate (R00694, EC 2.6.1.9). Catalysed by histidinol-phosphate aminotransferase: hisC.

Tyrosine biosynthesis, chorismate => HPP => tyrosine (module M00025, partly present):
(1) Chorismate <=> Prephenate. Reaction R01715 (SALIVB_1178), as in step 1 of module M00024.
(2) Prephenate <=> 3-(4-Hydroxyphenyl)pyruvate. Prephenate + NAD+ <=> 3-(4-Hydroxyphenyl)pyruvate + CO2 + NADH + H+ (R01728, EC 1.3.1.12). Catalysed by prephenate dehydrogenase: tyrA (SALIVB_1426).
(3) 3-(4-Hydroxyphenyl)pyruvate <=> L-Tyrosine. L-Tyrosine + 2-Oxoglutarate <=> 3-(4-Hydroxyphenyl)pyruvate + L-Glutamate (R00734, EC 2.6.1.9). Catalysed by histidinol-phosphate aminotransferase: hisC.

Isoleucine biosynthesis, pyruvate => 2-oxobutanoate (module M00535, partly present):
(1) Pyruvate <=> (R)-2-Methylmalate. Reaction R07399. No gene is listed for this step.
(2) (R)-2-Methylmalate <=> 2-Methylmaleate. (R)-2-Methylmalate <=> 2-Methylmaleate + H2O (R03896, EC 4.2.1.35). Catalysed by 3-isopropylmalate/(R)-2-methylmalate dehydratase large subunit: leuC; 3-isopropylmalate/(R)-2-methylmalate dehydratase small subunit: leuD.
(3) 2-Methylmaleate <=> D-erythro-3-Methylmalate. 2-Methylmaleate + H2O <=> D-erythro-3-Methylmalate (R03898, EC 4.2.1.35). Catalysed by 3-isopropylmalate/(R)-2-methylmalate dehydratase large subunit: leuC; 3-isopropylmalate/(R)-2-methylmalate dehydratase small subunit: leuD.
(4) D-erythro-3-Methylmalate <=> 2-Oxobutanoate. 2-Oxobutanoate + CO2 + NADH + H+ <=> D-erythro-3-Methylmalate + NAD+ (R00994, EC 1.1.1.85). Catalysed by 3-isopropylmalate dehydrogenase: leuB.

Cysteine biosynthesis, methionine => cysteine (module M00609, partly present):
(1) L-Methionine <=> S-Adenosyl-L-methionine. Orthophosphate + Diphosphate + S-Adenosyl-L-methionine <=> ATP + L-Methionine + H2O (R00177, EC 2.5.1.6). Catalysed by S-adenosylmethionine synthetase: metK (SALIVB_1163).
(2) S-Adenosyl-L-methionine <=> S-Adenosyl-L-homocysteine. Reaction R10404. No gene is listed for this step.
(3) S-Adenosyl-L-homocysteine <=> S-Ribosyl-L-homocysteine. S-Adenosyl-L-homocysteine + H2O <=> S-Ribosyl-L-homocysteine + Adenine (R00194, EC 3.2.2.9). Catalysed by adenosylhomocysteine nucleosidase: mtnN (SALIVB_1524).
(4) S-Ribosyl-L-homocysteine <=> L-Homocysteine. S-Ribosyl-L-homocysteine <=> (S)-4,5-Dihydroxypentane-2,3-dione + L-Homocysteine (R01291, EC 4.4.1.21). Catalysed by S-ribosylhomocysteine lyase: luxS (SALIVB_0398).
(5) L-Homocysteine <=> L-Cystathionine. Reaction R10305. No gene is listed for this step.
(6) L-Cystathionine <=> L-Cysteine. Reaction R01001. No gene is listed for this step.

Glutathione biosynthesis, glutamate => glutathione (module M00118, partly present):
(1) L-Glutamate <=> gamma-L-Glutamyl-L-cysteine. ATP + L-Glutamate + L-Cysteine <=> ADP + Orthophosphate + gamma-L-Glutamyl-L-cysteine (R00894, EC 6.3.2.2). Catalysed by glutamate---cysteine ligase: gshAB (SALIVB_0604).
(2) gamma-L-Glutamyl-L-cysteine <=> Glutathione. ATP + gamma-L-Glutamyl-L-cysteine + Glycine <=> ADP + Orthophosphate + Glutathione (R00497, EC 6.3.2.3). Catalysed by glutamate---cysteine ligase / glutathione synthase: gshAB.

Guanine ribonucleotide degradation, GMP => Urate (module M00959, partly present):
(1) GMP <=> Guanosine. GMP + H2O <=> Guanosine + Orthophosphate (R01227, EC 3.1.3.5). Catalysed by 2',3'-cyclic-nucleotide 2'-phosphodiesterase / 3'-nucleotidase / 5'-nucleotidase: SALIVB_1016.
(2) Guanosine <=> Guanine. Guanosine + Orthophosphate <=> Guanine + alpha-D-Ribose 1-phosphate (R02147, EC 2.4.2.1). Catalysed by purine-nucleoside phosphorylase: punA; purine-nucleoside phosphorylase: deoD.
(3) Guanine <=> Xanthine. Reaction R01676. No gene is listed for this step.
(4) Xanthine <=> Urate. Reaction R02103 or R02107. No gene is listed for this step.

Further reactions:
3-Oxopropanoate <=> 3-Hydroxypropanoate. 3-Hydroxypropanoate + NADP+ <=> 3-Oxopropanoate + NADPH + H+ (R09289, EC 1.1.1.-). Catalysed by 3-hydroxy acid dehydrogenase / malonic semialdehyde reductase: ydfG (SALIVB_1337).
Catechol <=> 2-Hydroxymuconate semialdehyde. Catechol + Oxygen <=> 2-Hydroxymuconate semialdehyde (R00816, EC 1.13.11.2). Catalysed by catechol 2,3-dioxygenase: SALIVB_0732.
2-Hydroxymuconate <=> gamma-Oxalocrotonate (R03966, EC 5.3.2.6). Catalysed by 4-oxalocrotonate tautomerase: xylH (SALIVB_1114).
Acetaldehyde <=> Acetyl-CoA. Acetaldehyde + CoA + NAD+ <=> Acetyl-CoA + NADH + H+ (R00228, EC 1.2.1.10). Catalysed by acetaldehyde dehydrogenase / alcohol dehydrogenase: adH2 (SALIVB_2019).
4-Methylcatechol <=> 2-Hydroxy-5-methyl-cis,cis-muconic semialdehyde. 4-Methylcatechol + Oxygen <=> 2-Hydroxy-5-methyl-cis,cis-muconic semialdehyde (R05295, EC 1.13.11.2). Catalysed by catechol 2,3-dioxygenase: SALIVB_0732.
